245018.3 (emmamglass/ProbioticsAndWomensHealth): Glycerolipid metabolism
Organism: Anaerostipes hadrus
7 reactions and 13 genes.
The model file names no subsystems; reactions are grouped by the subsystem or pathway that their identifiers have in BiGG, VMH, KEGG or MetaCyc, so a group may be only a fragment of its pathway.
Identifiers like bce:BC2176 are KEGG genes, often of other species, which seem to stand in for this genome's matching genes.

1. propane-1,3-diol:NAD+ 1-oxidoreductase, EC 1.1.1.202
   1,3-Propanediol + NAD <-> 3-Hydroxypropanal + NADH + H+  (cytosol)
   Genes: bce:BC2176

2. D-Glyceraldehyde:Nad+ Oxidoreductase, EC 1.2.1.3
   H2O + NAD + D-Glyceraldehyde -> NADH + 2 H+ + Glycerate  (cytosol)
   Genes: bprl:CL2_13720

3. Phosphatidylglycerol:Membrane-Derived-Oligosaccharide-D-Glucose Glycerophosphotransferase, EC 2.7.8.20
   Diglucosyl-diacylglycerol + Phosphatidylglycerol <-> Glycerophosphoglycoglycerolipid + 1,2-Diacyl-sn-glycerol  (cytosol)
   Genes: cce:Ccel_3207 or cld:CLSPO_c29320 or lkl:DKL58_03760

4. ATP:1,2-diacylglycerol 3-phosphotransferase, EC 2.7.1.107
   ATP + 1,2-Diacyl-sn-glycerol <-> ADP + H+ + 1,2-diacyl-sn-glycerol 3-phosphate  (cytosol)
   Genes: bprl:CL2_28700 or apr:Apre_0330

5. Monoacylglycerol Acylhydrolase, EC 3.1.1.23, 3.1.1.79
   Glyceride + H2O <-> Carboxylic acid + H+ + Glycerol  (cytosol)
   Genes: dmy:X793_00770 or pob:LPB03_09055

6. Glycerol:Nad+ 2-Oxidoreductase, EC 1.1.1.6
   NAD + Glycerol <-> NADH + H+ + Glycerone  (cytosol)
   Genes: bprl:CL2_10050 or bprl:CL2_24860

7. ATP:glycerol 3-phosphotransferase, EC 2.7.1.30
   ATP + Glycerol <-> ADP + H+ + Glycerol-3-phosphate  (cytosol)
   Genes: bprl:CL2_01470 or pnp:IJ22_00460